A KEGG organism pathway
Organism: Prochlorococcus marinus MIT 9515 (Prokaryotes > Bacteria > Cyanobacteriota > Prochlorococcus)
Genes are placed on KEGG's reference pathway by orthology. The organism may not use every step.

[Genes]
- ddlA (P9515_14671): D-alanine--D-alanine ligase [K01921; EC 6.3.2.4]
- alr (P9515_17091): putative Alanine racemase [K01775; EC 5.1.1.1]
- murF (P9515_06751): UDP-N-acetylmuramoylalanyl-D-glutamyl-2,6-diaminopimelate--D-alanyl-D-alanyl ligase [K01929; EC 6.3.2.10]
- mraY (P9515_19011): Putative phospho-N-acetylmuramoyl-pentapeptide-transferase [K01000; EC 2.7.8.13]
- murG (P9515_02261): Undecaprenyl-PP-MurNAc-pentapeptide-UDPGlcNAc GlcNAc transferase [K02563; EC 2.4.1.227]
- vanY (P9515_08221): putative carboxypeptidase [K07260; EC 3.4.17.14]

The pathway described above: Vancomycin resistance - Prochlorococcus marinus MIT 9515
KEGG pathway pmc01502
Class: Human Diseases > Drug resistance: antimicrobial

Vancomycin (VCM) is a glycopeptide antibiotic agent that inhibits the synthesis of peptidolgycan in the production of bacterial cell walls. It is active in most Gram-positive bacteria and acts by binding to the D-Ala-D-Ala C-terminus of pentapeptide, thus blocking the addition of subunits to the peptidoglycan backbone. The resistance to VCM was first described among enterococci in the late 1980s in Europe. Subsequently, vancomycin-resistant enteococci (VRE) have been observed in many countries. The genes encoding resistance are carried on plasmids that can tranfer themselves from cell to cell and on tranponsons that can jump from plamids to the chromosome. Up to now, at least six resistance operon types are characterized, namely VanA, VanB, VanC, VanD, VanE and VanG. The VanA and VanB operons are detected on plasmids or in the chromosome, whereas the rest are found in the chromosome. In addition, Streptomyces, which is non-pathogenic, non-glycopeptide-producing actinomycete, also shows high-level resistance to VCM. In Streptomyces, novel genes (vanK and vanJ) are characterized with no counterparts found in the resistance clusters of pathogenic bacteria. The expression of vancomycin resistance pathway is induced by the VanS-VanR two component system, and D-Ala-D-Lac or D-Ala-D-Ser dipsipeptides are formed in place of D-Ala-D-Ala dipeptide. Thus, VCM cannot bind to pentadepsipeptide[D-Lac] or pentadepsipeptide[D-Ser]. The D-Ala-D-Lac variation shows high levels of resistance to VCM, especially in VanA type, wheras the D-Ala-D-Ser variation shows low levels of resistance. The modified pepidoglycan can interact with cross-linking enzymes (PBPs), thus cell wall is successfully formed.
